Exopolysaccharide biosynthesis - Acinetobacter sp. AS23
KEGG pathway aasz00543
Organism: Acinetobacter sp. AS23 (Prokaryotes > Bacteria > other Gammaproteobacteria > Acinetobacter)
Projected from a reference pathway through KEGG orthologs, so not all of it need apply to this organism.
Only part of this genome's gene assignments is listed here.
Class: Metabolism > Glycan biosynthesis and metabolism

[Genes]
  pgaC (K6I41_06470): poly-beta-1,6-N-acetyl-D-glucosamine synthase [K11936; EC 2.4.1.-]
  pgaC (K6I41_14435): poly-beta-1,6-N-acetyl-D-glucosamine synthase [K11936; EC 2.4.1.-]
